AGORA 1.03 Bifidobacterium animalis lactis AD011: Galactose metabolism
Organism: Bifidobacterium animalis lactis AD011
5 reactions and 7 genes.

reaction | equation | compartment | EC | gene rule | PMID
b-galactosidase | H2O + Lactose → D-Galactose + D-glucose | cytosol | 3.2.1.108, 3.2.1.23 | 442563.3.peg.269 or 442563.3.peg.48 or 442563.3.peg.480 or 442563.3.peg.488 | -
Galactokinase | ATP + D-Galactose → ADP + (2R,3R,4S,5R,6R)-3,4,5-trihydroxy-6-(hydroxymethyl)oxan-2-yl phosphate + H+ | cytosol | - | 442563.3.peg.582 | -
Galactose-1-Phosphate Uridylyltransferase | (2R,3R,4S,5R,6R)-3,4,5-trihydroxy-6-(hydroxymethyl)oxan-2-yl phosphate + H+ + UTP ⇌ Diphosphate + UDP-D-galactose(2-) | cytosol | 2.7.7.10, 2.7.7.64 | 442563.3.peg.583 | -
UDPglucose 4-Epimerase | UDPglucose ⇌ UDP-D-galactose(2-) | cytosol | 5.1.3.2 | 442563.3.peg.463 | -
UDPglucose-Hexose-1-Phosphate Uridylyltransferase | (2R,3R,4S,5R,6R)-3,4,5-trihydroxy-6-(hydroxymethyl)oxan-2-yl phosphate + UDPglucose ⇌ D-Glucose 1-phosphate + UDP-D-galactose(2-) | cytosol | 2.7.7.12 | - | -

Genes: 442563.3.peg.582, 442563.3.peg.583, 442563.3.peg.269, 442563.3.peg.48, 442563.3.peg.480, 442563.3.peg.488, 442563.3.peg.463